One subsystem of Result_E_coli_K12_iJO1366 (ankueken/SCC), a genome-scale metabolic model of Escherichia coli str. K-12 substr. MG1655: 246 reactions and 24 genes (part 1 of 2).

- Dodecanoyl-ACP (n-C12:0ACP) + H+ + Phosphate => acyl carrier protein + Dodecanoly-phosphate (n-C12:0) in the cytosol. acyl-(acyl carrier protein):phosphate acyltransferase (C12:0), encoded by acpP and plsX.
- Dodecanoly-phosphate (n-C12:0) + Glycerol 3-phosphate => 1-dodecanoyl-sn-glycerol 3-phosphate + H+ + Phosphate in the cytosol. acyl-phosphate:glycerol-3-phosphate acyltransferase (C12:0), encoded by plsY.
- 1-dodecanoyl-sn-glycerol 3-phosphate + Dodecanoyl-ACP (n-C12:0ACP) => acyl carrier protein + 1,2-didodecanoyl-sn-glycerol 3-phosphate in the cytosol. 1-tetradecanoyl-sn-glycerol 3-phosphate O-acyltransferase (n-C12:0) (EC 2.3.1.51), encoded by plsC.
- CTP + H+ + 1,2-didodecanoyl-sn-glycerol 3-phosphate => CDP-1,2-didodecanoylglycerol + Diphosphate in the cytosol. CDP-diacylglycerol synthetase (n-C12:0) (EC 2.7.7.41), encoded by cdsA.
- CDP-1,2-didodecanoylglycerol + H2O => CMP + 2 H+ + 1,2-didodecanoyl-sn-glycerol 3-phosphate in the cytosol. CDP-Diacylglycerol pyrophostatase (n-C12:0) (EC 3.6.1.26), encoded by cdh.
- H2O + 1,2-didodecanoyl-sn-glycerol 3-phosphate => 1,2-Diacyl-sn-glycerol (didodecanoyl, n-C12:0) + Phosphate in the cytosol. Phosphatidate phosphatase (n-C12:0) (EC 3.1.3.4), encoded by pgpB.
- 1,2-Diacyl-sn-glycerol (didodecanoyl, n-C12:0) + ATP => ADP + H+ + 1,2-didodecanoyl-sn-glycerol 3-phosphate in the cytosol. diacylglycerol kinase (n-C12:0) (EC 2.7.1.107), encoded by dgkA.
- CDP-1,2-didodecanoylglycerol + Glycerol 3-phosphate => CMP + H+ + Phosphatidylglycerophosphate (didodecanoyl, n-C12:0) in the cytosol. Phosphatidylglycerol synthase (n-C12:0) (EC 2.7.8.5), encoded by pgsA.
- H2O + Phosphatidylglycerophosphate (didodecanoyl, n-C12:0) => Phosphatidylglycerol (didodecanoyl, n-C12:0) + Phosphate in the cytosol. phosphatidylglycerol phosphate phosphatase (n-C14:0) (EC 3.1.3.27), encoded by pgpB or pgpA.
- 2-Acyl-sn-glycero-3-phosphoethanolamine (n-C12:0) + Phosphatidylglycerol (didodecanoyl, n-C12:0) => acyl phosphatidylglycerol (n-C12:0) + sn-Glycero-3-phosphoethanolamine in the cytosol. Lysophospholipase L2 (acyltransferase, 2-acyl-glycerophosphoethanolamine, n-C12:0), encoded by pldB.
- sn-Glycero-3-phosphoethanolamine + H2O => Ethanolamine + Glycerol 3-phosphate + H+ in the cytosol. Glycerophosphodiester phosphodiesterase (Glycerophosphoethanolamine) (EC 3.1.4.46), encoded by ugpQ.
- Glycerol 3-phosphate + Tetradecanoyl-phosphate (n-C14:0) => 1-tetradecanoyl-sn-glycerol 3-phosphate + H+ + Phosphate in the cytosol. acyl-phosphate:glycerol-3-phosphate acyltransferase (C14:0), encoded by plsY.
- 1-tetradecanoyl-sn-glycerol 3-phosphate + Myristoyl-ACP (n-C14:0ACP) => acyl carrier protein + 1,2-ditetradecanoyl-sn-glycerol 3-phosphate in the cytosol. 1-tetradecanoyl-sn-glycerol 3-phosphate O-acyltransferase (n-C14:0) (EC 2.3.1.51), encoded by plsC.
- CTP + H+ + 1,2-ditetradecanoyl-sn-glycerol 3-phosphate => CDP-1,2-ditetradecanoylglycerol + Diphosphate in the cytosol. CDP-diacylglycerol synthetase (n-C14:0) (EC 2.7.7.41), encoded by cdsA.
- CDP-1,2-ditetradecanoylglycerol + H2O => CMP + 2 H+ + 1,2-ditetradecanoyl-sn-glycerol 3-phosphate in the cytosol. CDP-Diacylglycerol pyrophostatase (n-C14:0) (EC 3.6.1.26), encoded by cdh.
- H2O + 1,2-ditetradecanoyl-sn-glycerol 3-phosphate => 1,2-Diacyl-sn-glycerol (ditetradecanoyl, n-C14:0) + Phosphate in the cytosol. Phosphatidate phosphatase (n-C14:0) (EC 3.1.3.4), encoded by pgpB.
- 1,2-Diacyl-sn-glycerol (ditetradecanoyl, n-C14:0) + ATP => ADP + H+ + 1,2-ditetradecanoyl-sn-glycerol 3-phosphate in the cytosol. diacylglycerol kinase (n-C14:0) (EC 2.7.1.107), encoded by dgkA.
- CDP-1,2-ditetradecanoylglycerol + Glycerol 3-phosphate => CMP + H+ + Phosphatidylglycerophosphate (ditetradecanoyl, n-C14:0) in the cytosol. Phosphatidylglycerol synthase (n-C14:0) (EC 2.7.8.5), encoded by pgsA.
- H2O + Phosphatidylglycerophosphate (ditetradecanoyl, n-C14:0) => Phosphatidylglycerol (ditetradecanoyl, n-C14:0) + Phosphate in the cytosol. phosphatidylglycerol phosphate phosphatase (n-C14:0) (EC 3.1.3.27), encoded by pgpB or pgpA.
- 2-Acyl-sn-glycero-3-phosphoethanolamine (n-C14:0) + Phosphatidylglycerol (ditetradecanoyl, n-C14:0) => acyl phosphatidylglycerol (n-C14:0) + sn-Glycero-3-phosphoethanolamine in the cytosol. Lysophospholipase L2 (acyltransferase, 2-acyl-glycerophosphoethanolamine, n-C14:0), encoded by pldB.
- 2-Acyl-sn-glycero-3-phosphoglycerol (n-C14:0) + Phosphatidylglycerol (ditetradecanoyl, n-C14:0) => acyl phosphatidylglycerol (n-C14:0) + Glycerophosphoglycerol in the cytosol. Lysophospholipase L2 (acyltransferase, 2-acyl-glycerophosphoglycerol, n-C14:0), encoded by pldB.
- Glycerophosphoglycerol + H2O => Glycerol + Glycerol 3-phosphate + H+ in the cytosol. Glycerophosphodiester phosphodiesterase (Glycerophosphoglycerol) (EC 3.1.4.46), encoded by ugpQ.
- Glycerol 3-phosphate + Tetradecanoyl-phosphate (n-C14:1) => 1-tetradec-7-enoyl-sn-glycerol 3-phosphate + H+ + Phosphate in the cytosol. acyl-phosphate:glycerol-3-phosphate acyltransferase (C14:1), encoded by plsY.
- 1-tetradec-7-enoyl-sn-glycerol 3-phosphate + cis-tetradec-7-enoyl-[acyl-carrier protein] (n-C14:1) => acyl carrier protein + 1,2-ditetradec-7-enoyl-sn-glycerol 3-phosphate in the cytosol. 1-tetradec-7-enoyl-sn-glycerol 3-phosphate O-acyltransferase (n-C14:1) (EC 2.3.1.51), encoded by plsC.
- CTP + H+ + 1,2-ditetradec-7-enoyl-sn-glycerol 3-phosphate => CDP-1,2-ditetradec-7-enoylglycerol + Diphosphate in the cytosol. CDP-diacylglycerol synthetase (n-C14:1) (EC 2.7.7.41), encoded by cdsA.
- CDP-1,2-ditetradec-7-enoylglycerol + H2O => CMP + 2 H+ + 1,2-ditetradec-7-enoyl-sn-glycerol 3-phosphate in the cytosol. CDP-Diacylglycerol pyrophostatase (n-C14:1) (EC 3.6.1.26), encoded by cdh.
- H2O + 1,2-ditetradec-7-enoyl-sn-glycerol 3-phosphate => 1,2-Diacyl-sn-glycerol (ditetradec-7-enoyl, n-C14:1) + Phosphate in the cytosol. Phosphatidate phosphatase (n-C14:1) (EC 3.1.3.4), encoded by pgpB.
- 1,2-Diacyl-sn-glycerol (ditetradec-7-enoyl, n-C14:1) + ATP => ADP + H+ + 1,2-ditetradec-7-enoyl-sn-glycerol 3-phosphate in the cytosol. diacylglycerol kinase (n-C14:1) (EC 2.7.1.107), encoded by dgkA.
- CDP-1,2-ditetradec-7-enoylglycerol + Glycerol 3-phosphate => CMP + H+ + Phosphatidylglycerophosphate (ditetradec-7-enoyl, n-C14:1) in the cytosol. Phosphatidylglycerol synthase (n-C14:1) (EC 2.7.8.5), encoded by pgsA.
- H2O + Phosphatidylglycerophosphate (ditetradec-7-enoyl, n-C14:1) => Phosphatidylglycerol (ditetradec-7-enoyl, n-C14:1) + Phosphate in the cytosol. phosphatidylglycerol phosphate phosphatase (n-C14:1) (EC 3.1.3.27), encoded by pgpB or pgpA.
- 2-Acyl-sn-glycero-3-phosphoethanolamine (n-C14:1) + Phosphatidylglycerol (ditetradec-7-enoyl, n-C14:1) => acyl phosphatidylglycerol (n-C14:1) + sn-Glycero-3-phosphoethanolamine in the cytosol. Lysophospholipase L2 (acyltransferase, 2-acyl-glycerophosphoethanolamine, n-C14:1), encoded by pldB.
- 2-Acyl-sn-glycero-3-phosphoglycerol (n-C14:1) + Phosphatidylglycerol (ditetradec-7-enoyl, n-C14:1) => acyl phosphatidylglycerol (n-C14:1) + Glycerophosphoglycerol in the cytosol. Lysophospholipase L2 (acyltransferase, 2-acyl-glycerophosphoglycerol, n-C14:1), encoded by pldB.
- CDP-1,2-ditetradec-7-enoylglycerol + L-Serine => CMP + H+ + phosphatidylserine (ditetradec-7-enoyl, n-C14:1) in the cytosol. Phosphatidylserine syntase (n-C14:1) (EC 2.7.8.8), encoded by pssA.
- H+ + phosphatidylserine (ditetradec-7-enoyl, n-C14:1) => CO2 + phosphatidylethanolamine (ditetradec-7-enoyl, n-C14:1) in the cytosol. Phosphatidylserine decarboxylase (n-C14:1) (EC 4.1.1.65), encoded by psd.
- Glycerol 3-phosphate + Hexadecanoyl-phosphate (n-C16:0) => 1-hexadecanoyl-sn-glycerol 3-phosphate + H+ + Phosphate in the cytosol. acyl-phosphate:glycerol-3-phosphate acyltransferase (C16:0), encoded by plsY.
- 1-hexadecanoyl-sn-glycerol 3-phosphate + Palmitoyl-ACP (n-C16:0ACP) => acyl carrier protein + 1,2-dihexadecanoyl-sn-glycerol 3-phosphate in the cytosol. 1-hexadecanoyl-sn-glycerol 3-phosphate O-acyltransferase (n-C16:0) (EC 2.3.1.51), encoded by plsC.
- CTP + H+ + 1,2-dihexadecanoyl-sn-glycerol 3-phosphate => CDP-1,2-dihexadecanoylglycerol + Diphosphate in the cytosol. CDP-diacylglycerol synthetase (n-C16:0) (EC 2.7.7.41), encoded by cdsA.
- CDP-1,2-dihexadecanoylglycerol + H2O => CMP + 2 H+ + 1,2-dihexadecanoyl-sn-glycerol 3-phosphate in the cytosol. CDP-Diacylglycerol pyrophostatase (n-C16:0) (EC 3.6.1.26), encoded by cdh.
- H2O + 1,2-dihexadecanoyl-sn-glycerol 3-phosphate => 1,2-Diacyl-sn-glycerol (dihexadecanoyl, n-C16:0) + Phosphate in the cytosol. Phosphatidate phosphatase (n-C16:0) (EC 3.1.3.4), encoded by pgpB.
- 1,2-Diacyl-sn-glycerol (dihexadecanoyl, n-C16:0) + ATP => ADP + H+ + 1,2-dihexadecanoyl-sn-glycerol 3-phosphate in the cytosol. diacylglycerol kinase (n-C16:0) (EC 2.7.1.107), encoded by dgkA.
- CDP-1,2-dihexadecanoylglycerol + Glycerol 3-phosphate => CMP + H+ + Phosphatidylglycerophosphate (dihexadecanoyl, n-C16:0) in the cytosol. Phosphatidylglycerol synthase (n-C16:0) (EC 2.7.8.5), encoded by pgsA.
- H2O + Phosphatidylglycerophosphate (dihexadecanoyl, n-C16:0) => Phosphatidylglycerol (dihexadecanoyl, n-C16:0) + Phosphate in the cytosol. phosphatidylglycerol phosphate phosphatase (n-C16:0) (EC 3.1.3.27), encoded by pgpA or pgpB.
- 2-Acyl-sn-glycero-3-phosphoethanolamine (n-C16:0) + Phosphatidylglycerol (dihexadecanoyl, n-C16:0) => acyl phosphatidylglycerol (n-C16:0) + sn-Glycero-3-phosphoethanolamine in the cytosol. Lysophospholipase L2 (acyltransferase, 2-acyl-glycerophosphoethanolamine, n-C16:0), encoded by pldB.
- 2-Acyl-sn-glycero-3-phosphoglycerol (n-C16:0) + Phosphatidylglycerol (dihexadecanoyl, n-C16:0) => acyl phosphatidylglycerol (n-C16:0) + Glycerophosphoglycerol in the cytosol. Lysophospholipase L2 (acyltransferase, 2-acyl-glycerophosphoglycerol, n-C16:0), encoded by pldB.
- CDP-1,2-dihexadecanoylglycerol + L-Serine => CMP + H+ + phosphatidylserine (dihexadecanoyl, n-C16:0) in the cytosol. Phosphatidylserine syntase (n-C16:0) (EC 2.7.8.8), encoded by pssA.
- H+ + phosphatidylserine (dihexadecanoyl, n-C16:0) => CO2 + phosphatidylethanolamine (dihexadecanoyl, n-C16:0) in the cytosol. Phosphatidylserine decarboxylase (n-C16:0) (EC 4.1.1.65), encoded by psd.
- Glycerol 3-phosphate + Hexadecanoyl-phosphate (n-C16:1) => 1-hexadec-9-enoyl-sn-glycerol 3-phosphate + H+ + Phosphate in the cytosol. acyl-phosphate:glycerol-3-phosphate acyltransferase (C16:1), encoded by plsY.
- 1-hexadec-9-enoyl-sn-glycerol 3-phosphate + cis-hexadec-9-enoyl-[acyl-carrier protein] (n-C16:1) => acyl carrier protein + 1,2-dihexadec-9-enoyl-sn-glycerol 3-phosphate in the cytosol. 1-hexadec-7-enoyl-sn-glycerol 3-phosphate O-acyltransferase (n-C16:1) (EC 2.3.1.51), encoded by plsC.
- CTP + H+ + 1,2-dihexadec-9-enoyl-sn-glycerol 3-phosphate => CDP-1,2-dihexadec-9-enoylglycerol + Diphosphate in the cytosol. CDP-diacylglycerol synthetase (n-C16:1) (EC 2.7.7.41), encoded by cdsA.
- CDP-1,2-dihexadec-9-enoylglycerol + H2O => CMP + 2 H+ + 1,2-dihexadec-9-enoyl-sn-glycerol 3-phosphate in the cytosol. CDP-Diacylglycerol pyrophostatase (n-C16:1) (EC 3.6.1.26), encoded by cdh.
- H2O + 1,2-dihexadec-9-enoyl-sn-glycerol 3-phosphate => 1,2-Diacyl-sn-glycerol (dihexadec-9-enoyl, n-C16:1) + Phosphate in the cytosol. Phosphatidate phosphatase (n-C16:1) (EC 3.1.3.4), encoded by pgpB.
- 1,2-Diacyl-sn-glycerol (dihexadec-9-enoyl, n-C16:1) + ATP => ADP + H+ + 1,2-dihexadec-9-enoyl-sn-glycerol 3-phosphate in the cytosol. diacylglycerol kinase (n-C16:1) (EC 2.7.1.107), encoded by dgkA.
- CDP-1,2-dihexadec-9-enoylglycerol + Glycerol 3-phosphate => CMP + H+ + Phosphatidylglycerophosphate (dihexadec-9-enoyl, n-C16:1) in the cytosol. Phosphatidylglycerol synthase (n-C16:1) (EC 2.7.8.5), encoded by pgsA.
- H2O + Phosphatidylglycerophosphate (dihexadec-9-enoyl, n-C16:1) => Phosphatidylglycerol (dihexadec-9-enoyl, n-C16:1) + Phosphate in the cytosol. phosphatidylglycerol phosphate phosphatase (n-C16:1) (EC 3.1.3.27), encoded by pgpB or pgpA.
- 2 S-Adenosyl-L-methionine + Phosphatidylglycerol (dihexadec-9-enoyl, n-C16:1) => 2 S-Adenosyl-L-homocysteine + cyclopropane phosphatidylglycerol (dihexadec-9,10-cyclo-anoyl, n-C16:0 cyclo) + 2 H+ in the cytosol. cyclopropane fatty acid synthase (Phosphatidylglycerol, n-C16:0) (EC 2.1.1.79), encoded by cfa.
- 2-Acyl-sn-glycero-3-phosphoethanolamine (n-C16:1) + Phosphatidylglycerol (dihexadec-9-enoyl, n-C16:1) => acyl phosphatidylglycerol (n-C16:1) + sn-Glycero-3-phosphoethanolamine in the cytosol. Lysophospholipase L2 (acyltransferase, 2-acyl-glycerophosphoethanolamine, n-C16:1), encoded by pldB.
- 2-Acyl-sn-glycero-3-phosphoglycerol (n-C16:1) + Phosphatidylglycerol (dihexadec-9-enoyl, n-C16:1) => acyl phosphatidylglycerol (n-C16:1) + Glycerophosphoglycerol in the cytosol. Lysophospholipase L2 (acyltransferase, 2-acyl-glycerophosphoglycerol, n-C16:1), encoded by pldB.
- CDP-1,2-dihexadec-9-enoylglycerol + L-Serine => CMP + H+ + phosphatidylserine (dihexadec-9-enoyl, n-C16:1) in the cytosol. Phosphatidylserine syntase (n-C16:1) (EC 2.7.8.8), encoded by pssA.
- H+ + phosphatidylserine (dihexadec-9-enoyl, n-C16:1) => CO2 + phosphatidylethanolamine (dihexadec-9enoyl, n-C16:1) in the cytosol. Phosphatidylserine decarboxylase (n-C16:1) (EC 4.1.1.65), encoded by psd.
- 2 S-Adenosyl-L-methionine + phosphatidylethanolamine (dihexadec-9enoyl, n-C16:1) => 2 S-Adenosyl-L-homocysteine + cyclopropane phosphatidylethanolamine (dihexadec-9,10-cyclo-anoyl, n-C16:0 cyclo) + 2 H+ in the cytosol. cyclopropane fatty acid synthase (Phosphatidylethanolamine, n-C16:0) (EC 2.1.1.79), encoded by cfa.
- Glycerol 3-phosphate + Octadecanoyl-phosphate (n-C18:0) => 1-octadecanoyl-sn-glycerol 3-phosphate + H+ + Phosphate in the cytosol. acyl-phosphate:glycerol-3-phosphate acyltransferase (C18:0), encoded by plsY.
- 1-octadecanoyl-sn-glycerol 3-phosphate + Octadecanoyl-ACP (n-C18:0ACP) => acyl carrier protein + 1,2-dioctadecanoyl-sn-glycerol 3-phosphate in the cytosol. 1-octadecanoyl-sn-glycerol 3-phosphate O-acyltransferase (n-C18:0) (EC 2.3.1.51), encoded by plsC.
- CTP + H+ + 1,2-dioctadecanoyl-sn-glycerol 3-phosphate => CDP-1,2-dioctadecanoylglycerol + Diphosphate in the cytosol. CDP-diacylglycerol synthetase (n-C18:0) (EC 2.7.7.41), encoded by cdsA.
- CDP-1,2-dioctadecanoylglycerol + H2O => CMP + 2 H+ + 1,2-dioctadecanoyl-sn-glycerol 3-phosphate in the cytosol. CDP-Diacylglycerol pyrophostatase (n-C18:0) (EC 3.6.1.26), encoded by cdh.
- H2O + 1,2-dioctadecanoyl-sn-glycerol 3-phosphate => 1,2-Diacyl-sn-glycerol (dioctadecanoyl, n-C18:0) + Phosphate in the cytosol. Phosphatidate phosphatase (n-C18:0) (EC 3.1.3.4), encoded by pgpB.
- 1,2-Diacyl-sn-glycerol (dioctadecanoyl, n-C18:0) + ATP => ADP + H+ + 1,2-dioctadecanoyl-sn-glycerol 3-phosphate in the cytosol. diacylglycerol kinase (n-C18:0) (EC 2.7.1.107), encoded by dgkA.
- CDP-1,2-dioctadecanoylglycerol + Glycerol 3-phosphate => CMP + H+ + Phosphatidylglycerophosphate (dioctadecanoyl, n-C18:0) in the cytosol. Phosphatidylglycerol synthase (n-C18:0) (EC 2.7.8.5), encoded by pgsA.
- H2O + Phosphatidylglycerophosphate (dioctadecanoyl, n-C18:0) => Phosphatidylglycerol (dioctadecanoyl, n-C18:0) + Phosphate in the cytosol. phosphatidylglycerol phosphate phosphatase (n-C18:0) (EC 3.1.3.27), encoded by pgpA or pgpB.
- 2-Acyl-sn-glycero-3-phosphoethanolamine (n-C18:0) + Phosphatidylglycerol (dioctadecanoyl, n-C18:0) => acyl phosphatidylglycerol (n-C18:0) + sn-Glycero-3-phosphoethanolamine in the cytosol. Lysophospholipase L2 (acyltransferase, 2-acyl-glycerophosphoethanolamine, n-C18:0), encoded by pldB.
- 2-Acyl-sn-glycero-3-phosphoglycerol (n-C18:0) + Phosphatidylglycerol (dioctadecanoyl, n-C18:0) => acyl phosphatidylglycerol (n-C18:0) + Glycerophosphoglycerol in the cytosol. Lysophospholipase L2 (acyltransferase, 2-acyl-glycerophosphoglycerol, n-C18:0), encoded by pldB.
- CDP-1,2-dioctadecanoylglycerol + L-Serine => CMP + H+ + phosphatidylserine (dioctadecanoyl, n-C18:0) in the cytosol. Phosphatidylserine syntase (n-C18:0) (EC 2.7.8.8), encoded by pssA.
- H+ + phosphatidylserine (dioctadecanoyl, n-C18:0) => CO2 + phosphatidylethanolamine (dioctadecanoyl, n-C18:0) in the cytosol. Phosphatidylserine decarboxylase (n-C18:0) (EC 4.1.1.65), encoded by psd.
- Glycerol 3-phosphate + Octadecanoyl-phosphate (n-C18:1) => 1-octadec-11-enoyl-sn-glycerol 3-phosphate + H+ + Phosphate in the cytosol. acyl-phosphate:glycerol-3-phosphate acyltransferase (C18:1), encoded by plsY.
- 1-octadec-11-enoyl-sn-glycerol 3-phosphate + cis-octadec-11-enoyl-[acyl-carrier protein] (n-C18:1) => acyl carrier protein + 1,2-dioctadec-11-enoyl-sn-glycerol 3-phosphate in the cytosol. 1-octadec-7-enoyl-sn-glycerol 3-phosphate O-acyltransferase (n-C18:1) (EC 2.3.1.51), encoded by plsC.
- CTP + H+ + 1,2-dioctadec-11-enoyl-sn-glycerol 3-phosphate => CDP-1,2-dioctadec-11-enoylglycerol + Diphosphate in the cytosol. CDP-diacylglycerol synthetase (n-C18:1) (EC 2.7.7.41), encoded by cdsA.
- CDP-1,2-dioctadec-11-enoylglycerol + H2O => CMP + 2 H+ + 1,2-dioctadec-11-enoyl-sn-glycerol 3-phosphate in the cytosol. CDP-Diacylglycerol pyrophostatase (n-C18:1) (EC 3.6.1.26), encoded by cdh.
- H2O + 1,2-dioctadec-11-enoyl-sn-glycerol 3-phosphate => 1,2-Diacyl-sn-glycerol (dioctadec-11-enoyl, n-C18:1) + Phosphate in the cytosol. Phosphatidate phosphatase (n-C18:1) (EC 3.1.3.4), encoded by pgpB.
- 1,2-Diacyl-sn-glycerol (dioctadec-11-enoyl, n-C18:1) + ATP => ADP + H+ + 1,2-dioctadec-11-enoyl-sn-glycerol 3-phosphate in the cytosol. diacylglycerol kinase (n-C18:1) (EC 2.7.1.107), encoded by dgkA.
- CDP-1,2-dioctadec-11-enoylglycerol + Glycerol 3-phosphate => CMP + H+ + Phosphatidylglycerophosphate (dioctadec-11-enoyl, n-C18:1) in the cytosol. Phosphatidylglycerol synthase (n-C18:1) (EC 2.7.8.5), encoded by pgsA.
- H2O + Phosphatidylglycerophosphate (dioctadec-11-enoyl, n-C18:1) => Phosphatidylglycerol (dioctadec-11-enoyl, n-C18:1) + Phosphate in the cytosol. phosphatidylglycerol phosphate phosphatase (n-C18:1) (EC 3.1.3.27), encoded by pgpB or pgpA.
- 2 S-Adenosyl-L-methionine + Phosphatidylglycerol (dioctadec-11-enoyl, n-C18:1) => 2 S-Adenosyl-L-homocysteine + cyclopropane phosphatidylglycerol (dioctadec-11,12-cyclo-anoyl, n-C18:0 cyclo) + 2 H+ in the cytosol. cyclopropane fatty acid synthase (Phosphatidylglycerol, n-C18:0) (EC 2.1.1.79), encoded by cfa.
- 2-Acyl-sn-glycero-3-phosphoethanolamine (n-C18:1) + Phosphatidylglycerol (dioctadec-11-enoyl, n-C18:1) => acyl phosphatidylglycerol (n-C18:1) + sn-Glycero-3-phosphoethanolamine in the cytosol. Lysophospholipase L2 (acyltransferase, 2-acyl-glycerophosphoethanolamine, n-C18:1), encoded by pldB.
- 2-Acyl-sn-glycero-3-phosphoglycerol (n-C18:1) + Phosphatidylglycerol (dioctadec-11-enoyl, n-C18:1) => acyl phosphatidylglycerol (n-C18:1) + Glycerophosphoglycerol in the cytosol. Lysophospholipase L2 (acyltransferase, 2-acyl-glycerophosphoglycerol, n-C18:1), encoded by pldB.
- CDP-1,2-dioctadec-11-enoylglycerol + L-Serine => CMP + H+ + phosphatidylserine (dioctadec-11-enoyl, n-C18:1) in the cytosol. Phosphatidylserine syntase (n-C18:1) (EC 2.7.8.8), encoded by pssA.
- H+ + phosphatidylserine (dioctadec-11-enoyl, n-C18:1) => CO2 + phosphatidylethanolamine (dioctadec-11-enoyl, n-C18:1) in the cytosol. Phosphatidylserine decarboxylase (n-C18:1) (EC 4.1.1.65), encoded by psd.
- 2 S-Adenosyl-L-methionine + phosphatidylethanolamine (dioctadec-11-enoyl, n-C18:1) => 2 S-Adenosyl-L-homocysteine + cyclopropane phosphatidylethanolamine (dioctadec-11,12-cyclo-anoyl, n-C18:0 cyclo) + 2 H+ in the cytosol. cyclopropane fatty acid synthase (Phosphatidylethanolamine, n-C18:0) (EC 2.1.1.79), encoded by cfa.
- Dodecanoyl-ACP (n-C12:0ACP) + Glycerol 3-phosphate => 1-dodecanoyl-sn-glycerol 3-phosphate + acyl carrier protein in the cytosol. glycerol-3-phosphate acyltransferase (C12:0) (EC 2.3.1.15), encoded by acpP and plsB.
- Glycerol 3-phosphate + Myristoyl-ACP (n-C14:0ACP) => 1-tetradecanoyl-sn-glycerol 3-phosphate + acyl carrier protein in the cytosol. glycerol-3-phosphate acyltransferase (C14:0) (EC 2.3.1.15), encoded by acpP and plsB.
- Glycerol 3-phosphate + cis-tetradec-7-enoyl-[acyl-carrier protein] (n-C14:1) => 1-tetradec-7-enoyl-sn-glycerol 3-phosphate + acyl carrier protein in the cytosol. glycerol-3-phosphate acyltransferase (C14:1) (EC 2.3.1.15), encoded by acpP and plsB.
- Glycerol 3-phosphate + Palmitoyl-ACP (n-C16:0ACP) => 1-hexadecanoyl-sn-glycerol 3-phosphate + acyl carrier protein in the cytosol. glycerol-3-phosphate acyltransferase (C16:0) (EC 2.3.1.15), encoded by acpP and plsB.
- Glycerol 3-phosphate + cis-hexadec-9-enoyl-[acyl-carrier protein] (n-C16:1) => 1-hexadec-9-enoyl-sn-glycerol 3-phosphate + acyl carrier protein in the cytosol. glycerol-3-phosphate acyltransferase (C16:1) (EC 2.3.1.15), encoded by acpP and plsB.
- Glycerol 3-phosphate + Octadecanoyl-ACP (n-C18:0ACP) => 1-octadecanoyl-sn-glycerol 3-phosphate + acyl carrier protein in the cytosol. glycerol-3-phosphate acyltransferase (C18:0) (EC 2.3.1.15), encoded by acpP and plsB.
- Glycerol 3-phosphate + cis-octadec-11-enoyl-[acyl-carrier protein] (n-C18:1) => 1-octadec-11-enoyl-sn-glycerol 3-phosphate + acyl carrier protein in the cytosol. glycerol-3-phosphate acyltransferase (C18:1) (EC 2.3.1.15), encoded by acpP and plsB.
- CDP-1,2-ditetradecanoylglycerol + L-Serine => CMP + H+ + phosphatidylserine (ditetradecanoyl, n-C14:0) in the cytosol. Phosphatidylserine syntase (n-C14:0) (EC 2.7.8.8), encoded by pssA.
- H+ + phosphatidylserine (ditetradecanoyl, n-C14:0) => CO2 + phosphatidylethanolamine (ditetradecanoyl, n-C14:0) in the cytosol. Phosphatidylserine decarboxylase (n-C14:0) (EC 4.1.1.65), encoded by psd.
- 2-Acyl-sn-glycero-3-phosphoglycerol (n-C12:0) + Phosphatidylglycerol (didodecanoyl, n-C12:0) => acyl phosphatidylglycerol (n-C12:0) + Glycerophosphoglycerol in the cytosol. Lysophospholipase L2 (acyltransferase, 2-acyl-glycerophosphoglycerol, n-C12:0), encoded by pldB.
- CDP-1,2-didodecanoylglycerol + L-Serine => CMP + H+ + phosphatidylserine (didodecanoyl, n-C12:0) in the cytosol. Phosphatidylserine syntase (n-C12:0) (EC 2.7.8.8), encoded by pssA.
- H+ + phosphatidylserine (didodecanoyl, n-C12:0) => CO2 + phosphatidylethanolamine (didodecanoyl, n-C12:0) in the cytosol. Phosphatidylserine decarboxylase (n-C12:0) (EC 4.1.1.65), encoded by psd.
- Dodecanoly-phosphate (n-C12:0) + H2O => Dodecanoate (n-C12:0) + 2 H+ + Phosphate in the cytosol. acylphosphatase (C12:0) (EC 3.6.1.7), encoded by yccX.
- 2-Acyl-sn-glycero-3-phosphoethanolamine (n-C12:0) + ATP + Dodecanoate (n-C12:0) => AMP + phosphatidylethanolamine (didodecanoyl, n-C12:0) + Diphosphate in the cytosol. 2-acyl-glycerophospho-ethanolamine acyltransferase (n-C12:0) (EC 2.3.1.40), encoded by aas.
- 2-Acyl-sn-glycero-3-phosphoglycerol (n-C12:0) + ATP + Dodecanoate (n-C12:0) => AMP + Phosphatidylglycerol (didodecanoyl, n-C12:0) + Diphosphate in the cytosol. 2-acyl-glycerophospho-glycerol acyltransferase (n-C12:0) (EC 2.3.1.40), encoded by aas.
- H+ + Myristoyl-ACP (n-C14:0ACP) + Phosphate => acyl carrier protein + Tetradecanoyl-phosphate (n-C14:0) in the cytosol. acyl-(acyl carrier protein):phosphate acyltransferase (C14:0), encoded by acpP and plsX.
- H2O + Tetradecanoyl-phosphate (n-C14:0) => 2 H+ + Phosphate + tetradecanoate (n-C14:0) in the cytosol. acylphosphatase (C14:0) (EC 3.6.1.7), encoded by yccX.
- 2-Acyl-sn-glycero-3-phosphoethanolamine (n-C14:0) + ATP + tetradecanoate (n-C14:0) => AMP + phosphatidylethanolamine (ditetradecanoyl, n-C14:0) + Diphosphate in the cytosol. 2-acyl-glycerophospho-ethanolamine acyltransferase (n-C14:0) (EC 2.3.1.40), encoded by aas.
- 2-Acyl-sn-glycero-3-phosphoglycerol (n-C14:0) + ATP + tetradecanoate (n-C14:0) => AMP + Phosphatidylglycerol (ditetradecanoyl, n-C14:0) + Diphosphate in the cytosol. 2-acyl-glycerophospho-glycerol acyltransferase (n-C14:0) (EC 2.3.1.40), encoded by aas.
- H+ + Phosphate + cis-tetradec-7-enoyl-[acyl-carrier protein] (n-C14:1) => acyl carrier protein + Tetradecanoyl-phosphate (n-C14:1) in the cytosol. acyl-(acyl carrier protein):phosphate acyltransferase (C14:1), encoded by acpP and plsX.
- H2O + Tetradecanoyl-phosphate (n-C14:1) => 2 H+ + Phosphate + tetradecenoate (n-C14:1) in the cytosol. acylphosphatase (C14:1) (EC 3.6.1.7), encoded by yccX.
- 2-Acyl-sn-glycero-3-phosphoethanolamine (n-C14:1) + ATP + tetradecenoate (n-C14:1) => AMP + phosphatidylethanolamine (ditetradec-7-enoyl, n-C14:1) + Diphosphate in the cytosol. 2-acyl-glycerophospho-ethanolamine acyltransferase (n-C14:1) (EC 2.3.1.40), encoded by aas.
- 2-Acyl-sn-glycero-3-phosphoglycerol (n-C14:1) + ATP + tetradecenoate (n-C14:1) => AMP + Phosphatidylglycerol (ditetradec-7-enoyl, n-C14:1) + Diphosphate in the cytosol. 2-acyl-glycerophospho-glycerol acyltransferase (n-C14:1) (EC 2.3.1.40), encoded by aas.
- H+ + Palmitoyl-ACP (n-C16:0ACP) + Phosphate => acyl carrier protein + Hexadecanoyl-phosphate (n-C16:0) in the cytosol. acyl-(acyl carrier protein):phosphate acyltransferase (C16:0), encoded by acpP and plsX.
- H2O + Hexadecanoyl-phosphate (n-C16:0) => 2 H+ + Hexadecanoate (n-C16:0) + Phosphate in the cytosol. acylphosphatase (C16:0) (EC 3.6.1.7), encoded by yccX.
- 2-Acyl-sn-glycero-3-phosphoethanolamine (n-C16:0) + ATP + Hexadecanoate (n-C16:0) => AMP + phosphatidylethanolamine (dihexadecanoyl, n-C16:0) + Diphosphate in the cytosol. 2-acyl-glycerophospho-ethanolamine acyltransferase (n-C16:0) (EC 2.3.1.40), encoded by aas.
- 2-Acyl-sn-glycero-3-phosphoglycerol (n-C16:0) + ATP + Hexadecanoate (n-C16:0) => AMP + Phosphatidylglycerol (dihexadecanoyl, n-C16:0) + Diphosphate in the cytosol. 2-acyl-glycerophospho-glycerol acyltransferase (n-C16:0) (EC 2.3.1.40), encoded by aas.
- H+ + cis-hexadec-9-enoyl-[acyl-carrier protein] (n-C16:1) + Phosphate => acyl carrier protein + Hexadecanoyl-phosphate (n-C16:1) in the cytosol. acyl-(acyl carrier protein):phosphate acyltransferase (C16:1), encoded by acpP and plsX.
- H2O + Hexadecanoyl-phosphate (n-C16:1) => 2 H+ + Hexadecenoate (n-C16:1) + Phosphate in the cytosol. acylphosphatase (C16:1) (EC 3.6.1.7), encoded by yccX.
- 2-Acyl-sn-glycero-3-phosphoethanolamine (n-C16:1) + ATP + Hexadecenoate (n-C16:1) => AMP + phosphatidylethanolamine (dihexadec-9enoyl, n-C16:1) + Diphosphate in the cytosol. 2-acyl-glycerophospho-ethanolamine acyltransferase (n-C16:1) (EC 2.3.1.40), encoded by aas.
- 2-Acyl-sn-glycero-3-phosphoglycerol (n-C16:1) + ATP + Hexadecenoate (n-C16:1) => AMP + Phosphatidylglycerol (dihexadec-9-enoyl, n-C16:1) + Diphosphate in the cytosol. 2-acyl-glycerophospho-glycerol acyltransferase (n-C16:1) (EC 2.3.1.40), encoded by aas.
- H+ + Octadecanoyl-ACP (n-C18:0ACP) + Phosphate => acyl carrier protein + Octadecanoyl-phosphate (n-C18:0) in the cytosol. acyl-(acyl carrier protein):phosphate acyltransferase (C18:0), encoded by acpP and plsX.
- H2O + Octadecanoyl-phosphate (n-C18:0) => 2 H+ + octadecanoate (n-C18:0) + Phosphate in the cytosol. acylphosphatase (C18:0) (EC 3.6.1.7), encoded by yccX.
- 2-Acyl-sn-glycero-3-phosphoethanolamine (n-C18:0) + ATP + octadecanoate (n-C18:0) => AMP + phosphatidylethanolamine (dioctadecanoyl, n-C18:0) + Diphosphate in the cytosol. 2-acyl-glycerophospho-ethanolamine acyltransferase (n-C18:0) (EC 2.3.1.40), encoded by aas.
- 2-Acyl-sn-glycero-3-phosphoglycerol (n-C18:0) + ATP + octadecanoate (n-C18:0) => AMP + Phosphatidylglycerol (dioctadecanoyl, n-C18:0) + Diphosphate in the cytosol. 2-acyl-glycerophospho-glycerol acyltransferase (n-C18:0) (EC 2.3.1.40), encoded by aas.
- H+ + cis-octadec-11-enoyl-[acyl-carrier protein] (n-C18:1) + Phosphate => acyl carrier protein + Octadecanoyl-phosphate (n-C18:1) in the cytosol. acyl-(acyl carrier protein):phosphate acyltransferase (C18:1), encoded by acpP and plsX.
- H2O + Octadecanoyl-phosphate (n-C18:1) => 2 H+ + octadecenoate (n-C18:1) + Phosphate in the cytosol. acylphosphatase (C18:1) (EC 3.6.1.7), encoded by yccX.
- 2-Acyl-sn-glycero-3-phosphoethanolamine (n-C18:1) + ATP + octadecenoate (n-C18:1) => AMP + phosphatidylethanolamine (dioctadec-11-enoyl, n-C18:1) + Diphosphate in the cytosol. 2-acyl-glycerophospho-ethanolamine acyltransferase (n-C18:1) (EC 2.3.1.40), encoded by aas.
- 2-Acyl-sn-glycero-3-phosphoglycerol (n-C18:1) + ATP + octadecenoate (n-C18:1) => AMP + Phosphatidylglycerol (dioctadec-11-enoyl, n-C18:1) + Diphosphate in the cytosol. 2-acyl-glycerophospho-glycerol acyltransferase (n-C18:1) (EC 2.3.1.40), encoded by aas.

Subsystem: Glycerophospholipid Metabolism